One subsystem of Path2Models BMID000000141612, a genome-scale metabolic model of Sulfolobus solfataricus (strain ATCC 35092 / DSM 1617 / JCM 11322 / P2): 1 reaction and 2 genes.
The model assigns no subsystems; reactions are grouped by the KEGG pathway of their KEGG reaction, so a group may be only a fragment of its pathway. Arrows are two-way because the pipeline did not curate directions.

1. R05506, EC 2.3.1.-, 2.3.1.16
   CoA + 3-oxo-3-phenylpropionyl-CoA <-> acetyl-CoA(4-) + benzoyl-CoA  (intracellular)
   Genes: SSO_RS02680 [SSO0534] or SSO_RS13070 [SSO2697]

Subsystem: Ethylbenzene degradation